One subsystem of 1121308.8.PATRIC.KEGGprot.bhi (csbl/cdifficile_diet_interactions), a genome-scale metabolic model of an organism or community that the file does not name: 19 reactions and 30 genes.
The model file names no subsystems; reactions are grouped by the subsystem or pathway that their identifiers have in BiGG, VMH, KEGG or MetaCyc, so a group may be only a fragment of its pathway.
Identifiers like apm:HIMB5_00002710 are KEGG genes, often of other species, which seem to stand in for this genome's matching genes.

reaction | equation | compartment | EC | gene rule | PMID
Creatine amidinohydrolase | Creatine + H2O -> Urea + Sarcosine | cytosol | 3.5.3.3 | apm:HIMB5_00002710 or cfn:CFAL_02435 or mamo:A6B35_32655 | -
Aspartate Kinase | ATP + L-Aspartate <-> ADP + 4-Phospho-L-aspartate | cytosol | 2.7.2.4 | cdf:CD630_13220 or cdf:CD630_20540 | -
Aspartate-Semialdehyde Dehydrogenase | 4-Phospho-L-aspartate + NADPH + H+ <-> L-Aspartate4-semialdehyde + NADP + Phosphate | cytosol | 1.2.1.11 | kci:CKCE_0405 or cdf:CD630_32240 | -
Homoserine Dehydrogenase | L-Homoserine + NAD <-> NADH + H+ + L-Aspartate4-semialdehyde | cytosol | 1.1.1.3 | cdf:CD630_15800 or cdc:CD196_1025 or cfu:CFU_2457 | -
Homoserine Dehydrogenase | NADP + L-Homoserine <-> NADPH + H+ + L-Aspartate4-semialdehyde | cytosol | 1.1.1.3 | cdf:CD630_15800 or cdc:CD196_1025 or cfu:CFU_2457 | -
L-2,4-diaminobutyrate:2-oxoglutarate 4-aminotransferase | L-Glutamate + L-Aspartate4-semialdehyde <-> L-2,4-Diaminobutyrate + 2-Oxoglutarate | cytosol | 2.6.1.-, 2.6.1.76 | pbh:AAW51_2718 | -
Glycine Transaminase | L-Glutamate + Glyoxalate <-> 2-Oxoglutarate + Glycine | cytosol | 2.6.1.4, 2.6.1.44 | cex:CSE_12940 or pcl:Pcal_1612 | -
Serine--Glyoxylate Aminotransferase | L-Serine + Glyoxalate <-> Hydroxypyruvate + Glycine | cytosol | 2.6.1.45 | cex:CSE_12940 or pcl:Pcal_1612 | -
5,10-Methylenetetrahydrofolate:glycine hydroxymethyltransferase | L-Serine + Tetrahydrofolate <-> H2O + Glycine + 5-10-Methylenetetrahydrofolate | cytosol | 2.1.2.1 | cdf:CD630_27260 or cdf:CD630_28340 | -
Rxn0-5234.M.Chlamyexp.L-Allo-Threonine | L-Allothreonine <-> Glycine + Acetaldehyde | cytosol | 4.1.2.48, 4.1.2.49, 4.1.2.5 | cdc:CD196_2431 | -
Threonine Aldolase | L-Threonine <-> Glycine + Acetaldehyde | cytosol | 4.1.2.5 | cdc:CD196_2431 | -
Serine--Pyruvate Aminotransferase | Pyruvate + L-Serine <-> L-Alanine + Hydroxypyruvate | cytosol | 2.6.1.51 | cex:CSE_12940 or pcl:Pcal_1612 | -
L-O-Phosphoserine phosphohydrolase | phosphoserine + H2O -> Phosphate + L-Serine | cytosol | 3.1.3.3 | pdc:CDIF630_02014 or fpl:Ferp_0598 | -
L-Serine Ammonia-Lyase | L-Serine -> NH3 + Pyruvate | cytosol | 4.2.1.13, 4.3.1.17, 4.3.1.19 | cdf:CD630_32220 or cdf:CD630_25140 | -
ATP:L-homoserine O-phosphotransferase | ATP + L-Homoserine -> ADP + H+ + O-Phospho-L-homoserine | cytosol | 2.7.1.39 | hsw:Hsw_PA0101 or cdf:CD630_21190 | -
O-Phospho-L-homoserine phospho-lyase (adding water) | O-Phospho-L-homoserine + H2O -> L-Threonine + Phosphate | cytosol | 4.2.3.1, 4.2.99.2 | cdc:CD196_1982 or bcg:BCG9842_B3356 | -
L-Threonine:NAD+ oxidoreductase | NAD + L-Threonine <-> L-2-Amino-acetoacetate + NADH + H+ | cytosol | 1.1.1.103 | fek:C1H87_02770 | -
R09800 | Ectoine + H2O <-> (2S)-2-acetamido-4-aminobutanoate | cytosol | 3.5.4.44 | amt:Amet_1194 or keb:GXN75_13265 or bco:Bcell_3360 | -
Phosphoglycerate Dehydrogenase | NAD + 3-Phosphoglycerate <-> 3-Phosphonooxypyruvate + NADH + H+ | cytosol | 1.1.1.95 | cdf:CD630_09950 or lku:APS55_04210 | -

Genes: apm:HIMB5_00002710, cfn:CFAL_02435, mamo:A6B35_32655, cdc:CD196_1982, bcg:BCG9842_B3356, kci:CKCE_0405, cdf:CD630_32240, cdf:CD630_13220, cdf:CD630_20540, cex:CSE_12940, pcl:Pcal_1612, fek:C1H87_02770, cdf:CD630_15800, cdc:CD196_1025, cfu:CFU_2457, pdc:CDIF630_02014, fpl:Ferp_0598, cdf:CD630_32220, cdf:CD630_25140, hsw:Hsw_PA0101, cdf:CD630_21190, amt:Amet_1194, keb:GXN75_13265, bco:Bcell_3360, cdf:CD630_09950, lku:APS55_04210, cdf:CD630_27260, cdf:CD630_28340, pbh:AAW51_2718, cdc:CD196_2431

Subsystem: Glycine, serine and threonine metabolism